reduced_model_S41 (LewisLabUCSD/iCHO3K): GALACTOSE METABOLISM
Organism: an organism or community that the file does not name
10 reactions and 17 genes.

1. GapFill-R01100
   h2o + lactose ⇌ d-glucose + d-galactose  (cytosol)
   Genes: Lct

2. galactokinase
   atp c10h12n5o13p3 + d-galactose → H+ + adp c10h12n5o10p2 + alpha-d-galactose 1-phosphate  (cytosol)
   Genes: Galk1 or Galk2

3. BiGGRxn35, EC 2.7.7.10, 2.7.7.64
   H+ + Uridine 5'-triphosphate + alpha-d-galactose 1-phosphate ⇌ diphosphate + udpgalactose  (cytosol)
   Genes: Galt

4. UDPglucose 4-epimerase, EC 5.1.3.2
   udpglucose ⇌ udpgalactose  (cytosol)
   Genes: Gale or LOC100759306

5. UDPglucose--hexose-1-phosphate uridylyltransferase, EC 2.7.7.12
   udpglucose + alpha-d-galactose 1-phosphate ⇌ d-glucose 1-phosphate + udpgalactose  (cytosol)
   Genes: Galt

6. UTP-glucose-1-phosphate uridylyltransferase
   H+ + Uridine 5'-triphosphate + d-glucose 1-phosphate ⇌ diphosphate + udpglucose  (cytosol)
   Genes: Ugp2

7. D-Galactose:NADP+ 1-oxidoreductase, EC 1.1.1.21
   H+ + NADPH + d-galactose ⇌ NADP+ + galactitol  (cytosol)
   Genes: Akr1b1 or Akr1b8 or Akr1a1

8. b-galactosidase, extracellular, EC 3.2.1.108, 3.2.1.23
   h2o + lactose c12h22o11 → d-galactose + d-glucose  (extracellular space)
   Genes: Lct or Glb1

9. b-galactosidase,lysosomal, EC 3.2.1.108, 3.2.1.23
   h2o + lactose → d-galactose + d-glucose  (lysosome)
   Genes: (Ctsa and Glb1 and Galns and Neu1) or (Ctsa and Glb1)

10. UDPgalactose:D-glucose 4-beta-D-galactosyltransferase, Golgi apparatus, EC 2.4.1.22
   udpgalactose + d-glucose → H+ + udp c9h11n2o12p2 + lactose c12h22o11  (Golgi apparatus)
   Genes: (B4galt1 and Lalba) or (B4galt2 and Lalba)

Genes: Galk1, Galk2, Akr1b1, Akr1b8, Akr1a1, Galt, Ugp2, Lct, Glb1, Ctsa, Galns, Neu1, Gale, LOC100759306, B4galt1, Lalba, B4galt2